Starch and sucrose metabolism in Lacticaseibacillus rhamnosus
Subsystem of Lactobacillus rhamnosus strain R709 (Tjmoutinho/Lactobacillus), a genome-scale metabolic model of Lacticaseibacillus rhamnosus. It holds 12 reactions and 18 genes.
The model file names no subsystems; reactions are grouped by the subsystem or pathway that their identifiers have in BiGG, VMH, KEGG or MetaCyc, so a group may be only a fragment of its pathway.

reaction | equation | compartment | EC | gene rule | PMID
rxn00695_c: ATP:alpha-D-glucose-1-phosphate adenylyltransferase | ATP + Glucose-1-phosphate ⇌ PPi + ADPglucose | cytosol | 2.7.7.27 | (47715_._276_._peg_._106 or 47715_._276_._peg_._107) and 47715_._276_._peg_._108 | -
rxn01966_c: alpha,alpha-Trehalose:orthophosphate beta-D-glucosyltransferase | Phosphate + TRHL ⇌ D-Glucose + beta-D-Glucose 1-phosphate | cytosol | 2.4.1.64 | 47715_._276_._peg_._1127 | -
rxn01132_c: Maltose:phosphate 1-beta-D-glucosyltransferase | Phosphate + Maltose ⇌ D-Glucose + beta-D-Glucose 1-phosphate | cytosol | 2.4.1.8 | 47715_._276_._peg_._1127 | -
rxn00606_c: alpha,alpha-Trehalose-6-phosphate phosphoglucohydrolase | H2O + Trehalose 6-phosphate ⇌ D-Glucose + D-glucose-6-phosphate | cytosol | 3.2.1.122, 3.2.1.93 | 47715_._276_._peg_._1654 or 47715_._276_._peg_._923 | -
rxn05746_c: Maltodextrin glucosidase (maltotriose) | H2O + Amylotriose ⇌ D-Glucose + Maltose | cytosol | 2.4.1.8, 3.2.1.20 | 47715_._276_._peg_._1269 or 47715_._276_._peg_._1722 or 47715_._276_._peg_._1723 | -
rxn00007_c: alpha,alpha-Trehalose glucohydrolase | H2O + TRHL ⇌ 2 D-Glucose | cytosol | 3.2.1.28 | 47715_._276_._peg_._2770 | -
rxn00022_c: maltose glucohydrolase | H2O + Maltose → 2 D-Glucose | cytosol | 3.2.1.20 | (47715_._276_._peg_._1269 or 47715_._276_._peg_._1722 or 47715_._276_._peg_._1723) or 47715_._276_._peg_._1656 or 47715_._276_._peg_._2051 | -
rxn01967_c: beta-D-Glucose 1-phosphate 1,6-phosphomutase | beta-D-Glucose 1-phosphate ⇌ beta-D-Glucose 6-phosphate | cytosol | 5.4.2.6 | 47715_._276_._peg_._1126 or 47715_._276_._peg_._1126 | -
rxn00020_c: cellobiose glucohydrolase | H2O + CELB → 2 beta-D-Glucose | cytosol | 3.2.1.21 | 47715_._276_._peg_._841 | -
rxn01215_c: 3-phospho-D-glyceroyl-phosphate:alpha-D-glucose-1-phosphate 6-phosphotransferase | H+ + Glucose-1-phosphate + 1,3-Bisphospho-D-glycerate ⇌ 3-Phosphoglycerate + alpha-D-glucose-1,6-biphosphate | cytosol | 2.7.1.106 | 47715_._276_._peg_._1588 | -
rxn00607_c: Maltose-6'-phosphate 6-phosphoglucohydrolase | H2O + maltose-6-phosphate → D-Glucose + D-glucose-6-phosphate | cytosol | 3.2.1.122 | 47715_._276_._peg_._1686 or 47715_._276_._peg_._1707 or 47715_._276_._peg_._2902 | -
rxn00222_c: cellobiose glucohydrolase | H2O + CELB → 2 D-Glucose | cytosol | 3.2.1.21, 3.2.1.74 | 47715_._276_._peg_._841 | -

Genes: 47715_._276_._peg_._1269, 47715_._276_._peg_._1722, 47715_._276_._peg_._1723, 47715_._276_._peg_._1656, 47715_._276_._peg_._2051, 47715_._276_._peg_._106, 47715_._276_._peg_._107, 47715_._276_._peg_._108, 47715_._276_._peg_._1127, 47715_._276_._peg_._841, 47715_._276_._peg_._1588, 47715_._276_._peg_._1126, 47715_._276_._peg_._1654, 47715_._276_._peg_._923, 47715_._276_._peg_._1686, 47715_._276_._peg_._1707, 47715_._276_._peg_._2902, 47715_._276_._peg_._2770